A KEGG organism pathway
Organism: Enterobacter lignolyticus G5 (Prokaryotes > Bacteria > Enterobacteria > Pluralibacter) (part 2 of 10)
Projected from a reference pathway through KEGG orthologs, so not all of it need apply to this organism.

Reaction sequence 5:
10) 1-(5'-Phosphoribosyl)-5-amino-4-imidazolecarboxamide <=> 1-(5'-Phosphoribosyl)-5-formamido-4-imidazolecarboxamide. 10-Formyltetrahydrofolate + 1-(5'-Phosphoribosyl)-5-amino-4-imidazolecarboxamide <=> Tetrahydrofolate + 1-(5'-Phosphoribosyl)-5-formamido-4-imidazolecarboxamide (R04560, EC 2.1.2.3). Catalysed by phosphoribosylaminoimidazolecarboxamide formyltransferase / IMP cyclohydrolase: purH (AO703_01170).
11) 1-(5'-Phosphoribosyl)-5-formamido-4-imidazolecarboxamide <=> IMP. IMP + H2O <=> 1-(5'-Phosphoribosyl)-5-formamido-4-imidazolecarboxamide (R01127, EC 3.5.4.10). Catalysed by phosphoribosylaminoimidazolecarboxamide formyltransferase / IMP cyclohydrolase: purH.

Reaction sequence 6:
1) beta-D-Glucose 6-phosphate <=> D-Glucono-1,5-lactone 6-phosphate. beta-D-Glucose 6-phosphate + NADP+ <=> D-Glucono-1,5-lactone 6-phosphate + NADPH + H+ (R02736, EC 1.1.1.363, 1.1.1.49). Catalysed by glucose-6-phosphate 1-dehydrogenase: AO703_12485. Alternatively: beta-D-Glucose 6-phosphate + NAD+ <=> D-Glucono-1,5-lactone 6-phosphate + NADH + H+ (R10907, EC 1.1.1.363). Catalysed by glucose-6-phosphate 1-dehydrogenase: AO703_12485.
2) D-Glucono-1,5-lactone 6-phosphate <=> 6-Phospho-D-gluconate. D-Glucono-1,5-lactone 6-phosphate + H2O <=> 6-Phospho-D-gluconate (R02035, EC 3.1.1.31). Catalysed by 6-phosphogluconolactonase: AO703_02340, AO703_07015.
3) 6-Phospho-D-gluconate <=> D-Ribulose 5-phosphate. 6-Phospho-D-gluconate + NADP+ <=> D-Ribulose 5-phosphate + CO2 + NADPH + H+ (R01528, EC 1.1.1.44). Catalysed by 6-phosphogluconate dehydrogenase: AO703_13650. Alternatively: 6-Phospho-D-gluconate + NAD+ <=> D-Ribulose 5-phosphate + CO2 + NADH + H+ (R10221, EC 1.1.1.343). Catalysed by 6-phosphogluconate dehydrogenase: AO703_13650.
4) D-Ribulose 5-phosphate <=> D-Xylulose 5-phosphate (R01529, EC 5.1.3.1). Catalysed by ribulose-phosphate 3-epimerase: AO703_04660, AO703_19680.
5) From the product of step 3: D-Ribulose 5-phosphate <=> D-Ribose 5-phosphate. D-Ribose 5-phosphate <=> D-Ribulose 5-phosphate (R01056, EC 5.3.1.6). Catalysed by ribose 5-phosphate isomerase A: AO703_17380.
6) D-Ribose 5-phosphate + D-Xylulose 5-phosphate <=> Sedoheptulose 7-phosphate + D-Glyceraldehyde 3-phosphate. Sedoheptulose 7-phosphate + D-Glyceraldehyde 3-phosphate <=> D-Ribose 5-phosphate + D-Xylulose 5-phosphate (R01641, EC 2.2.1.1). Catalysed by transketolase: AO703_14710, AO703_14715, AO703_15355, AO703_17445.
7) Sedoheptulose 7-phosphate + D-Glyceraldehyde 3-phosphate <=> D-Erythrose 4-phosphate + D-Fructose 6-phosphate (R08575, EC 2.2.1.2). Catalysed by transaldolase: AO703_03355, AO703_15350.
8) D-Erythrose 4-phosphate + D-Xylulose 5-phosphate <=> D-Fructose 6-phosphate + D-Glyceraldehyde 3-phosphate. D-Fructose 6-phosphate + D-Glyceraldehyde 3-phosphate <=> D-Erythrose 4-phosphate + D-Xylulose 5-phosphate (R01067, EC 2.2.1.1). Catalysed by transketolase: AO703_14710, AO703_14715, AO703_15355, AO703_17445.
9) D-Fructose 6-phosphate <=> alpha-D-Glucose 6-phosphate. alpha-D-Glucose 6-phosphate <=> D-Fructose 6-phosphate (R13199, EC 5.3.1.9). Catalysed by glucose-6-phosphate isomerase: pgi (AO703_01255); glucose-6-phosphate isomerase, archaeal: AO703_03435, AO703_03440.
10) alpha-D-Glucose 6-phosphate <=> beta-D-Glucose 6-phosphate (R02739, EC 5.1.3.15, 5.3.1.9). Catalysed by glucose-6-phosphate 1-epimerase: AO703_09135; glucose-6-phosphate isomerase: pgi; glucose-6-phosphate isomerase, archaeal: AO703_03435, AO703_03440.

Reaction sequence 7:
1) Pyruvate <=> (S)-2-Acetolactate. (S)-2-Acetolactate + CO2 <=> 2 Pyruvate (R00226, EC 2.2.1.6). Catalysed by acetolactate synthase I/II/III large subunit: AO703_00525, AO703_03665, AO703_21335; acetolactate synthase I/III small subunit: ilvH (AO703_03670), AO703_21330; acetolactate synthase II small subunit: ilvM (AO703_00530).
2) (S)-2-Acetolactate <=> 3-Hydroxy-3-methyl-2-oxobutanoic acid (R05071, EC 1.1.1.86). Catalysed by ketol-acid reductoisomerase: AO703_00595.
3) 3-Hydroxy-3-methyl-2-oxobutanoic acid => (R)-2,3-Dihydroxy-3-methylbutanoate. (R)-2,3-Dihydroxy-3-methylbutanoate + NADP+ <=> 3-Hydroxy-3-methyl-2-oxobutanoic acid + NADPH + H+ (R04440, EC 1.1.1.86). Catalysed by ketol-acid reductoisomerase: AO703_00595.
  Alternative to steps 2-3: (S)-2-Acetolactate => (R)-2,3-Dihydroxy-3-methylbutanoate. (R)-2,3-Dihydroxy-3-methylbutanoate + NADP+ <=> (S)-2-Acetolactate + NADPH + H+ (R04439, EC 1.1.1.86). Catalysed by ketol-acid reductoisomerase: AO703_00595.
4) (R)-2,3-Dihydroxy-3-methylbutanoate <=> 3-Methyl-2-oxobutanoic acid. (R)-2,3-Dihydroxy-3-methylbutanoate <=> 3-Methyl-2-oxobutanoic acid + H2O (R04441, EC 4.2.1.9). Catalysed by dihydroxy-acid dehydratase: AO703_00540.
5) 3-Methyl-2-oxobutanoic acid <=> L-Valine. L-Valine + 2-Oxoglutarate <=> 3-Methyl-2-oxobutanoic acid + L-Glutamate (R01214, EC 2.6.1.42). Catalysed by branched-chain amino acid aminotransferase: AO703_00535.
6) New starting compound: 2-Oxobutanoate <=> (S)-2-Aceto-2-hydroxybutanoate. Pyruvate + 2-Oxobutanoate <=> (S)-2-Aceto-2-hydroxybutanoate + CO2 (R08648, EC 2.2.1.6). Catalysed by acetolactate synthase I/II/III large subunit: AO703_00525, AO703_03665, AO703_21335; acetolactate synthase I/III small subunit: ilvH, AO703_21330; acetolactate synthase II small subunit: ilvM.
7) (S)-2-Aceto-2-hydroxybutanoate <=> (R)-3-Hydroxy-3-methyl-2-oxopentanoate (R05069, EC 1.1.1.86). Catalysed by ketol-acid reductoisomerase: AO703_00595.
8) (R)-3-Hydroxy-3-methyl-2-oxopentanoate => (R)-2,3-Dihydroxy-3-methylpentanoate. (R)-2,3-Dihydroxy-3-methylpentanoate + NADP+ <=> (R)-3-Hydroxy-3-methyl-2-oxopentanoate + NADPH + H+ (R05068, EC 1.1.1.86). Catalysed by ketol-acid reductoisomerase: AO703_00595.
9) (R)-2,3-Dihydroxy-3-methylpentanoate <=> (S)-3-Methyl-2-oxopentanoic acid. (R)-2,3-Dihydroxy-3-methylpentanoate <=> (S)-3-Methyl-2-oxopentanoic acid + H2O (R05070, EC 4.2.1.9). Catalysed by dihydroxy-acid dehydratase: AO703_00540.
10) (S)-3-Methyl-2-oxopentanoic acid <=> L-Isoleucine. L-Isoleucine + 2-Oxoglutarate <=> (S)-3-Methyl-2-oxopentanoic acid + L-Glutamate (R02199, EC 2.6.1.42). Catalysed by branched-chain amino acid aminotransferase: AO703_00535.

Reaction sequence 8 (genes listed for only part of it):
1) L-Methionine <=> S-Adenosyl-L-methionine. Orthophosphate + Diphosphate + S-Adenosyl-L-methionine <=> ATP + L-Methionine + H2O (R00177, EC 2.5.1.6). Catalysed by S-adenosylmethionine synthetase: AO703_17465.
2) S-Adenosyl-L-methionine <=> S-Adenosylmethioninamine. S-Adenosyl-L-methionine + H+ <=> S-Adenosylmethioninamine + CO2 (R00178, EC 4.1.1.50). Catalysed by S-adenosylmethionine decarboxylase: AO703_03875.
3) S-Adenosylmethioninamine <=> 5'-Methylthioadenosine. S-Adenosylmethioninamine + Putrescine <=> 5'-Methylthioadenosine + Spermidine (R01920, EC 2.5.1.16). Catalysed by spermidine synthase: AO703_03880.
4) 5'-Methylthioadenosine <=> 5-Methylthio-D-ribose. 5'-Methylthioadenosine + H2O <=> Adenine + 5-Methylthio-D-ribose (R01401, EC 3.2.2.9). Catalysed by adenosylhomocysteine nucleosidase: AO703_04065.
5) 5-Methylthio-D-ribose <=> S-Methyl-5-thio-D-ribose 1-phosphate. ATP + 5-Methylthio-D-ribose <=> ADP + S-Methyl-5-thio-D-ribose 1-phosphate (R04143, EC 2.7.1.100). Catalysed by 5-methylthioribose kinase: AO703_06275.
  Alternative to steps 4-5: 5'-Methylthioadenosine <=> S-Methyl-5-thio-D-ribose 1-phosphate. 5'-Methylthioadenosine + Orthophosphate <=> Adenine + S-Methyl-5-thio-D-ribose 1-phosphate (R01402, EC 2.4.2.28). Catalysed by purine-nucleoside/S-methyl-5'-thioadenosine phosphorylase / adenosine deaminase: AO703_11475, AO703_16060.
6) S-Methyl-5-thio-D-ribose 1-phosphate <=> S-Methyl-5-thio-D-ribulose 1-phosphate (R04420, EC 5.3.1.23). Catalysed by methylthioribose-1-phosphate isomerase: AO703_06280.
7) S-Methyl-5-thio-D-ribulose 1-phosphate <=> 2,3-Diketo-5-methylthiopentyl-1-phosphate. S-Methyl-5-thio-D-ribulose 1-phosphate <=> 2,3-Diketo-5-methylthiopentyl-1-phosphate + H2O (R07392, EC 4.2.1.109). Catalysed by methylthioribulose-1-phosphate dehydratase: AO703_06335.
8) 2,3-Diketo-5-methylthiopentyl-1-phosphate <=> 2-Hydroxy-3-keto-5-methylthiopentenyl-1-phosphate. Reaction R07393. No gene is listed for this step.
9) 2-Hydroxy-3-keto-5-methylthiopentenyl-1-phosphate <=> 1,2-Dihydroxy-5-(methylthio)pent-1-en-3-one. Reaction R07394. No gene is listed for this step.
  Alternative to steps 8-9: 2,3-Diketo-5-methylthiopentyl-1-phosphate <=> 1,2-Dihydroxy-5-(methylthio)pent-1-en-3-one. 2,3-Diketo-5-methylthiopentyl-1-phosphate + H2O <=> 1,2-Dihydroxy-5-(methylthio)pent-1-en-3-one + Orthophosphate (R07395, EC 3.1.3.77). Catalysed by enolase-phosphatase E1: AO703_06330.
10) 1,2-Dihydroxy-5-(methylthio)pent-1-en-3-one <=> 4-Methylthio-2-oxobutanoic acid. 1,2-Dihydroxy-5-(methylthio)pent-1-en-3-one + Oxygen <=> 4-Methylthio-2-oxobutanoic acid + Formate (R07364, EC 1.13.11.54). Catalysed by 1,2-dihydroxy-3-keto-5-methylthiopentene dioxygenase: AO703_06325.
11) 4-Methylthio-2-oxobutanoic acid <=> L-Methionine. 4-Methylthio-2-oxobutanoic acid + L-Glutamate <=> L-Methionine + 2-Oxoglutarate (R07396, EC 2.6.1.57). Catalysed by aromatic-amino-acid transaminase: AO703_01380.

Reaction sequence 9:
1) L-Glutamate <=> L-Glutamyl-tRNA(Glu). tRNA(Glu) + L-Glutamate + ATP <=> L-Glutamyl-tRNA(Glu) + Diphosphate + AMP (R05578, EC 6.1.1.17). Catalysed by glutamyl-tRNA synthetase: gltX (AO703_15105).
2) L-Glutamyl-tRNA(Glu) <=> (S)-4-Amino-5-oxopentanoate. L-Glutamyl-tRNA(Glu) + NADPH + H+ <=> (S)-4-Amino-5-oxopentanoate + tRNA(Glu) + NADP+ (R04109, EC 1.2.1.70). Catalysed by glutamyl-tRNA reductase: hemA (AO703_11965).
3) (S)-4-Amino-5-oxopentanoate <=> 5-Aminolevulinate. 5-Aminolevulinate <=> (S)-4-Amino-5-oxopentanoate (R02272, EC 5.4.3.8). Catalysed by glutamate-1-semialdehyde 2,1-aminomutase: AO703_04040.
4) 5-Aminolevulinate <=> Porphobilinogen. 2 5-Aminolevulinate <=> Porphobilinogen + 2 H2O (R00036, EC 4.2.1.24). Catalysed by porphobilinogen synthase: AO703_04805.
5) Porphobilinogen <=> Hydroxymethylbilane. 4 Porphobilinogen + H2O <=> Hydroxymethylbilane + 4 Ammonia (R00084, EC 2.5.1.61). Catalysed by hydroxymethylbilane synthase: hemC (AO703_00740).
6) Hydroxymethylbilane <=> Uroporphyrinogen III. Hydroxymethylbilane <=> Uroporphyrinogen III + H2O (R03165, EC 4.2.1.75). Catalysed by uroporphyrinogen-III synthase: hemD (AO703_00735).
7) Uroporphyrinogen III <=> Coproporphyrinogen III. Uroporphyrinogen III <=> Coproporphyrinogen III + 4 CO2 (R03197, EC 4.1.1.37). Catalysed by uroporphyrinogen decarboxylase: hemE (AO703_01125).
8) Coproporphyrinogen III <=> Protoporphyrinogen IX. Coproporphyrinogen III + Oxygen <=> Protoporphyrinogen IX + 2 CO2 + 2 H2O (R03220, EC 1.3.3.3). Catalysed by coproporphyrinogen III oxidase: AO703_15255. Alternatively: Coproporphyrinogen III + 2 S-Adenosyl-L-methionine <=> Protoporphyrinogen IX + 2 CO2 + 2 L-Methionine + 2 5'-Deoxyadenosine (R06895, EC 1.3.98.3). Catalysed by oxygen-independent coproporphyrinogen III oxidase: AO703_21750.
9) Protoporphyrinogen IX <=> Protoporphyrin. Protoporphyrinogen IX + 3 Quinone <=> Protoporphyrin + 3 Hydroquinone (R09489, EC 1.3.5.3). Catalysed by menaquinone-dependent protoporphyrinogen oxidase: hemG (AO703_00950).
10) Protoporphyrin <=> Heme. Protoporphyrin + Fe2+ <=> Heme + 2 H+ (R00310, EC 4.98.1.1). Catalysed by protoporphyrin/coproporphyrin ferrochelatase: AO703_05425.

Reaction sequence 10:
1) 5-Phospho-alpha-D-ribose 1-diphosphate <=> 1-(5-Phospho-D-ribosyl)-ATP. 1-(5-Phospho-D-ribosyl)-ATP + Diphosphate <=> ATP + 5-Phospho-alpha-D-ribose 1-diphosphate (R01071, EC 2.4.2.17). Catalysed by ATP phosphoribosyltransferase: hisG (AO703_13600).
2) 1-(5-Phospho-D-ribosyl)-ATP <=> Phosphoribosyl-AMP. 1-(5-Phospho-D-ribosyl)-ATP + H2O <=> Phosphoribosyl-AMP + Diphosphate (R04035, EC 3.6.1.31). Catalysed by phosphoribosyl-AMP cyclohydrolase / phosphoribosyl-ATP pyrophosphohydrolase: AO703_13635.
3) Phosphoribosyl-AMP <=> 5-(5-Phospho-D-ribosylaminoformimino)-1-(5-phosphoribosyl)-imidazole-4-carboxamide. Phosphoribosyl-AMP + H2O <=> 5-(5-Phospho-D-ribosylaminoformimino)-1-(5-phosphoribosyl)-imidazole-4-carboxamide (R04037, EC 3.5.4.19). Catalysed by phosphoribosyl-AMP cyclohydrolase / phosphoribosyl-ATP pyrophosphohydrolase: AO703_13635.
4) 5-(5-Phospho-D-ribosylaminoformimino)-1-(5-phosphoribosyl)-imidazole-4-carboxamide <=> N-(5'-Phospho-D-1'-ribulosylformimino)-5-amino-1-(5''-phospho-D-ribosyl)-4-imidazolecarboxamide (R04640, EC 5.3.1.16). Catalysed by phosphoribosylformimino-5-aminoimidazole carboxamide ribotide isomerase: AO703_13625.
5) N-(5'-Phospho-D-1'-ribulosylformimino)-5-amino-1-(5''-phospho-D-ribosyl)-4-imidazolecarboxamide <=> D-erythro-1-(Imidazol-4-yl)glycerol 3-phosphate. N-(5'-Phospho-D-1'-ribulosylformimino)-5-amino-1-(5''-phospho-D-ribosyl)-4-imidazolecarboxamide + L-Glutamine <=> D-erythro-1-(Imidazol-4-yl)glycerol 3-phosphate + 1-(5'-Phosphoribosyl)-5-amino-4-imidazolecarboxamide + L-Glutamate (R04558, EC 4.3.2.10). Catalysed by imidazole glycerol-phosphate synthase subunit HisF: AO703_13630; imidazole glycerol-phosphate synthase subunit HisH: hisH (AO703_13620).
6) D-erythro-1-(Imidazol-4-yl)glycerol 3-phosphate <=> 3-(Imidazol-4-yl)-2-oxopropyl phosphate. D-erythro-1-(Imidazol-4-yl)glycerol 3-phosphate <=> 3-(Imidazol-4-yl)-2-oxopropyl phosphate + H2O (R03457, EC 4.2.1.19). Catalysed by imidazoleglycerol-phosphate dehydratase / histidinol-phosphatase: AO703_13615.
7) 3-(Imidazol-4-yl)-2-oxopropyl phosphate <=> L-Histidinol phosphate. L-Histidinol phosphate + 2-Oxoglutarate <=> 3-(Imidazol-4-yl)-2-oxopropyl phosphate + L-Glutamate (R03243, EC 2.6.1.9). Catalysed by histidinol-phosphate aminotransferase: AO703_13610.
8) L-Histidinol phosphate <=> L-Histidinol. L-Histidinol phosphate + H2O <=> L-Histidinol + Orthophosphate (R03013, EC 3.1.3.15). Catalysed by imidazoleglycerol-phosphate dehydratase / histidinol-phosphatase: AO703_13615.
9) L-Histidinol <=> L-Histidinal. L-Histidinol + NAD+ <=> L-Histidinal + NADH + H+ (R03012, EC 1.1.1.23). Catalysed by histidinol dehydrogenase: hisD (AO703_13605).
10) L-Histidinal <=> L-Histidine. L-Histidinal + H2O + NAD+ <=> L-Histidine + NADH + H+ (R01163, EC 1.1.1.23). Catalysed by histidinol dehydrogenase: hisD.

Reaction sequence 11:
1) UDP-N-acetyl-alpha-D-glucosamine <=> UDP-3-O-(3-hydroxytetradecanoyl)-N-acetylglucosamine. (3R)-3-Hydroxytetradecanoyl-[acyl-carrier protein] + UDP-N-acetyl-alpha-D-glucosamine <=> Acyl-carrier protein + UDP-3-O-(3-hydroxytetradecanoyl)-N-acetylglucosamine (R04567, EC 2.3.1.129). Catalysed by UDP-N-acetylglucosamine acyltransferase: AO703_04160.
2) UDP-3-O-(3-hydroxytetradecanoyl)-N-acetylglucosamine <=> UDP-3-O-(3-hydroxytetradecanoyl)-D-glucosamine. UDP-3-O-(3-hydroxytetradecanoyl)-N-acetylglucosamine + H2O <=> UDP-3-O-(3-hydroxytetradecanoyl)-D-glucosamine + Acetate (R04587, EC 3.5.1.108). Catalysed by UDP-3-O-[3-hydroxymyristoyl] N-acetylglucosamine deacetylase: lpxC (AO703_03755).
3) UDP-3-O-(3-hydroxytetradecanoyl)-D-glucosamine <=> UDP-2,3-bis(3-hydroxytetradecanoyl)glucosamine. UDP-3-O-(3-hydroxytetradecanoyl)-D-glucosamine + (3R)-3-Hydroxytetradecanoyl-[acyl-carrier protein] <=> UDP-2,3-bis(3-hydroxytetradecanoyl)glucosamine + Acyl-carrier protein (R04550, EC 2.3.1.191). Catalysed by UDP-3-O-[3-hydroxymyristoyl] glucosamine N-acyltransferase: lpxD (AO703_04150).
4) UDP-2,3-bis(3-hydroxytetradecanoyl)glucosamine <=> Lipid X. UDP-2,3-bis(3-hydroxytetradecanoyl)glucosamine + H2O <=> UMP + Lipid X (R04549, EC 3.6.1.54). Catalysed by UDP-2,3-diacylglucosamine hydrolase: AO703_05550.
5) UDP-2,3-bis(3-hydroxytetradecanoyl)glucosamine + Lipid X <=> Lipid A disaccharide. UDP-2,3-bis(3-hydroxytetradecanoyl)glucosamine + Lipid X <=> UDP + Lipid A disaccharide (R04606, EC 2.4.1.182). Catalysed by lipid-A-disaccharide synthase: lpxB (AO703_04165).
6) Lipid A disaccharide <=> 2,3,2'3'-Tetrakis(3-hydroxytetradecanoyl)-D-glucosaminyl-1,6-beta-D-glucosamine 1,4'-bisphosphate. ATP + Lipid A disaccharide <=> ADP + 2,3,2'3'-Tetrakis(3-hydroxytetradecanoyl)-D-glucosaminyl-1,6-beta-D-glucosamine 1,4'-bisphosphate (R04657, EC 2.7.1.130). Catalysed by tetraacyldisaccharide 4'-kinase: lpxK (AO703_07825).
7) 2,3,2'3'-Tetrakis(3-hydroxytetradecanoyl)-D-glucosaminyl-1,6-beta-D-glucosamine 1,4'-bisphosphate <=> 3-Deoxy-D-manno-octulosonyl-lipid IV(A). 2,3,2'3'-Tetrakis(3-hydroxytetradecanoyl)-D-glucosaminyl-1,6-beta-D-glucosamine 1,4'-bisphosphate + CMP-3-deoxy-D-manno-octulosonate <=> 3-Deoxy-D-manno-octulosonyl-lipid IV(A) + CMP (R04658, EC 2.4.99.12). Catalysed by 3-deoxy-D-manno-octulosonic-acid transferase: AO703_20860.
8) 3-Deoxy-D-manno-octulosonyl-lipid IV(A) <=> KDO2-lipid IVA. 3-Deoxy-D-manno-octulosonyl-lipid IV(A) + CMP-3-deoxy-D-manno-octulosonate <=> KDO2-lipid IVA + CMP (R05074, EC 2.4.99.13). Catalysed by 3-deoxy-D-manno-octulosonic-acid transferase: AO703_20860.
9) KDO2-lipid IVA <=> Lauroyl-KDO2-lipid IV(A). Dodecanoyl-[acyl-carrier protein] + KDO2-lipid IVA <=> Lauroyl-KDO2-lipid IV(A) + Acyl-carrier protein (R05146, EC 2.3.1.241). Catalysed by Kdo2-lipid IVA lauroyltransferase/acyltransferase: AO703_08520.
10) Lauroyl-KDO2-lipid IV(A) <=> KDO2-lipid A. Tetradecanoyl-[acp] + Lauroyl-KDO2-lipid IV(A) <=> KDO2-lipid A + Acyl-carrier protein (R05075, EC 2.3.1.243). Catalysed by lauroyl-Kdo2-lipid IVA myristoyltransferase: AO703_12500.

Reaction sequence 12:
1) alpha-D-Glucose <=> alpha-D-Glucose 6-phosphate. ATP + alpha-D-Glucose <=> ADP + alpha-D-Glucose 6-phosphate (R01786, EC 2.7.1.2). Catalysed by glucokinase: glk (AO703_15050).
2) alpha-D-Glucose 6-phosphate <=> D-Fructose 6-phosphate. Reaction R13199 (pgi, AO703_03435, AO703_03440), as in step 9 of reaction sequence 6.
3) D-Fructose 6-phosphate <=> D-Fructose 1,6-bisphosphate. ATP + D-Fructose 6-phosphate <=> ADP + D-Fructose 1,6-bisphosphate (R00756, EC 2.7.1.11). Catalysed by 6-phosphofructokinase 1: AO703_00150; 6-phosphofructokinase 2: AO703_11755.
4) D-Fructose 1,6-bisphosphate <=> Glycerone phosphate + D-Glyceraldehyde 3-phosphate (R01068, EC 4.1.2.13). Catalysed by fructose-bisphosphate aldolase, class II: AO703_01545, AO703_17430; fructose-bisphosphate aldolase, class I: AO703_13945.
5) Glycerone phosphate <=> D-Glyceraldehyde 3-phosphate. D-Glyceraldehyde 3-phosphate <=> Glycerone phosphate (R01015, EC 5.3.1.1). Catalysed by triosephosphate isomerase (TIM): AO703_20980.
6) D-Glyceraldehyde 3-phosphate <=> 3-Phospho-D-glyceroyl phosphate. D-Glyceraldehyde 3-phosphate + Orthophosphate + NAD+ <=> 3-Phospho-D-glyceroyl phosphate + NADH + H+ (R01061, EC 1.2.1.12). Catalysed by glyceraldehyde 3-phosphate dehydrogenase (phosphorylating): AO703_09140, AO703_11115, AO703_12075.
7) 3-Phospho-D-glyceroyl phosphate <=> 3-Phospho-D-glycerate. ATP + 3-Phospho-D-glycerate <=> ADP + 3-Phospho-D-glyceroyl phosphate (R01512, EC 2.7.2.3). Catalysed by phosphoglycerate kinase: AO703_17435.
8) 3-Phospho-D-glycerate <=> 2-Phospho-D-glycerate. 2-Phospho-D-glycerate <=> 3-Phospho-D-glycerate (R01518, EC 5.4.2.11, 5.4.2.12). Catalysed by 2,3-bisphosphoglycerate-dependent phosphoglycerate mutase: gpmA (AO703_06955); 2,3-bisphosphoglycerate-independent phosphoglycerate mutase: AO703_20780; 2,3-bisphosphoglycerate-dependent phosphoglycerate mutase: AO703_03270, AO703_10260.
9) 2-Phospho-D-glycerate <=> Phosphoenolpyruvate. 2-Phospho-D-glycerate <=> Phosphoenolpyruvate + H2O (R00658, EC 4.2.1.11). Catalysed by enolase 1/2/3: eno (AO703_16905).
10) Phosphoenolpyruvate <=> Pyruvate. ATP + Pyruvate <=> ADP + Phosphoenolpyruvate (R00200, EC 2.7.1.40). Catalysed by pyruvate kinase: AO703_11550, AO703_12495.

Reaction sequence 13:
1) L-Aspartate <=> 4-Phospho-L-aspartate. ATP + L-Aspartate <=> ADP + 4-Phospho-L-aspartate (R00480, EC 2.7.2.4). Catalysed by aspartate kinase: AO703_01250, AO703_20195; bifunctional aspartokinase / homoserine dehydrogenase 1: thrA (AO703_03325); bifunctional aspartokinase / homoserine dehydrogenase 2: metL (AO703_00205).
2) 4-Phospho-L-aspartate <=> L-Aspartate 4-semialdehyde. L-Aspartate 4-semialdehyde + Orthophosphate + NADP+ <=> 4-Phospho-L-aspartate + NADPH + H+ (R02291, EC 1.2.1.11). Catalysed by aspartate-semialdehyde dehydrogenase: AO703_19880.
3) L-Aspartate 4-semialdehyde <=> (2S,4S)-4-Hydroxy-2,3,4,5-tetrahydrodipicolinate. L-Aspartate 4-semialdehyde + Pyruvate <=> (2S,4S)-4-Hydroxy-2,3,4,5-tetrahydrodipicolinate + H2O (R10147, EC 4.3.3.7). Catalysed by 4-hydroxy-tetrahydrodipicolinate synthase: AO703_15415.
4) (2S,4S)-4-Hydroxy-2,3,4,5-tetrahydrodipicolinate <=> 2,3,4,5-Tetrahydrodipicolinate. 2,3,4,5-Tetrahydrodipicolinate + NAD+ + H2O <=> (2S,4S)-4-Hydroxy-2,3,4,5-tetrahydrodipicolinate + NADH + H+ (R04198, EC 1.17.1.8). Catalysed by 4-hydroxy-tetrahydrodipicolinate reductase: AO703_03475. Alternatively: 2,3,4,5-Tetrahydrodipicolinate + NADP+ + H2O <=> (2S,4S)-4-Hydroxy-2,3,4,5-tetrahydrodipicolinate + NADPH + H+ (R04199, EC 1.17.1.8). Catalysed by 4-hydroxy-tetrahydrodipicolinate reductase: AO703_03475.
5) 2,3,4,5-Tetrahydrodipicolinate <=> N-Succinyl-2-L-amino-6-oxoheptanedioate. Succinyl-CoA + 2,3,4,5-Tetrahydrodipicolinate + H2O <=> CoA + N-Succinyl-2-L-amino-6-oxoheptanedioate (R04365, EC 2.3.1.117). Catalysed by 2,3,4,5-tetrahydropyridine-2,6-dicarboxylate N-succinyltransferase: dapD (AO703_04085).
6) N-Succinyl-2-L-amino-6-oxoheptanedioate <=> N-Succinyl-LL-2,6-diaminoheptanedioate. N-Succinyl-LL-2,6-diaminoheptanedioate + 2-Oxoglutarate <=> N-Succinyl-2-L-amino-6-oxoheptanedioate + L-Glutamate (R04475, EC 2.6.1.17). Catalysed by acetylornithine/N-succinyldiaminopimelate aminotransferase: argD (AO703_19585).
7) N-Succinyl-LL-2,6-diaminoheptanedioate <=> LL-2,6-Diaminoheptanedioate. N-Succinyl-LL-2,6-diaminoheptanedioate + H2O <=> Succinate + LL-2,6-Diaminoheptanedioate (R02734, EC 3.5.1.18). Catalysed by succinyl-diaminopimelate desuccinylase: AO703_15380.
8) LL-2,6-Diaminoheptanedioate <=> meso-2,6-Diaminoheptanedioate (R02735, EC 5.1.1.7). Catalysed by diaminopimelate epimerase: dapF (AO703_00760).
9) meso-2,6-Diaminoheptanedioate <=> L-Lysine. meso-2,6-Diaminoheptanedioate <=> L-Lysine + CO2 (R00451, EC 4.1.1.20). Catalysed by diaminopimelate decarboxylase: AO703_17145.

Reaction sequence 14 (genes listed for only part of it):
1) L-Aspartate <=> 4-Phospho-L-aspartate. Reaction R00480 (AO703_01250, AO703_20195, thrA, metL), as in step 1 of reaction sequence 13.
2) 4-Phospho-L-aspartate <=> L-Aspartate 4-semialdehyde. Reaction R02291 (AO703_19880), as in step 2 of reaction sequence 13.
3) L-Aspartate 4-semialdehyde <=> L-Homoserine. L-Homoserine + NAD+ <=> L-Aspartate 4-semialdehyde + NADH + H+ (R01773, EC 1.1.1.3). Catalysed by bifunctional aspartokinase / homoserine dehydrogenase 1: thrA; bifunctional aspartokinase / homoserine dehydrogenase 2: metL. Alternatively: L-Homoserine + NADP+ <=> L-Aspartate 4-semialdehyde + NADPH + H+ (R01775, EC 1.1.1.3). Catalysed by bifunctional aspartokinase / homoserine dehydrogenase 1: thrA; bifunctional aspartokinase / homoserine dehydrogenase 2: metL.
4) L-Homoserine <=> O-Succinyl-L-homoserine. Succinyl-CoA + L-Homoserine <=> CoA + O-Succinyl-L-homoserine (R01777, EC 2.3.1.46). Catalysed by homoserine O-succinyltransferase/O-acetyltransferase: AO703_01200.
5) O-Succinyl-L-homoserine <=> L-Cystathionine. O-Succinyl-L-homoserine + L-Cysteine <=> L-Cystathionine + Succinate (R03260, EC 2.5.1.48). Catalysed by cystathionine gamma-synthase: AO703_00200.
6) From the product of step 3: L-Homoserine <=> O-Phospho-L-homoserine. ATP + L-Homoserine <=> ADP + O-Phospho-L-homoserine (R01771, EC 2.7.1.39). Catalysed by homoserine kinase: AO703_03330.
7) O-Phospho-L-homoserine <=> L-Cystathionine. Reaction R13363. No gene is listed for this step.
8) L-Cystathionine <=> L-Homocysteine. L-Cystathionine + H2O <=> L-Homocysteine + Ammonia + Pyruvate (R01286, EC 4.4.1.13). Catalysed by cysteine-S-conjugate beta-lyase: AO703_12035, AO703_17865; cysteine-S-conjugate beta-lyase: AO703_11145, AO703_18630.
9) L-Homocysteine <=> L-Methionine. 5-Methyltetrahydrofolate + L-Homocysteine <=> Tetrahydrofolate + L-Methionine (R00946, EC 2.1.1.13). Catalysed by 5-methyltetrahydrofolate--homocysteine methyltransferase: metH (AO703_01225). Alternatively: 5-Methyltetrahydropteroyltri-L-glutamate + L-Homocysteine <=> Tetrahydropteroyltri-L-glutamate + L-Methionine (R04405, EC 2.1.1.14). Catalysed by 5-methyltetrahydropteroyltriglutamate--homocysteine methyltransferase: AO703_00855.

Reaction sequence 15:
1) Cob(II)yrinate a,c diamide <=> Adenosyl cobyrinate a,c diamide. 2 ATP + 2 Cob(II)yrinate a,c diamide + [Reduced NADPH---hemoprotein reductase] <=> 2 Triphosphate + 2 Adenosyl cobyrinate a,c diamide + [Oxidized NADPH---hemoprotein reductase] (R12184, EC 2.5.1.17). Catalysed by cob(I)alamin adenosyltransferase: AO703_09650, AO703_13315.
2) Adenosyl cobyrinate a,c diamide <=> Adenosyl cobyrinate hexaamide. Adenosyl cobyrinate a,c diamide + 4 L-Glutamine + 4 ATP + 4 H2O <=> Adenosyl cobyrinate hexaamide + 4 L-Glutamate + 4 Orthophosphate + 4 ADP (R05225, EC 6.3.5.10). Catalysed by adenosylcobyric acid synthase: AO703_13050.
3) Adenosyl cobyrinate hexaamide <=> Adenosyl cobinamide. ATP + Adenosyl cobyrinate hexaamide + (R)-1-Aminopropan-2-ol <=> ADP + Orthophosphate + Adenosyl cobinamide (R07302, EC 6.3.1.10). Catalysed by adenosylcobinamide-phosphate synthase: AO703_13125.
4) Adenosyl cobinamide <=> Adenosyl cobinamide phosphate. Adenosyl cobinamide + ATP <=> Adenosyl cobinamide phosphate + ADP (R05221, EC 2.7.1.156). Catalysed by adenosylcobinamide kinase / adenosylcobinamide-phosphate guanylyltransferase: cobU (AO703_13045). Alternatively: Adenosyl cobinamide + GTP <=> Adenosyl cobinamide phosphate + GDP (R06558, EC 2.7.1.156). Catalysed by adenosylcobinamide kinase / adenosylcobinamide-phosphate guanylyltransferase: cobU.
  Alternative to steps 3-4: Adenosyl cobyrinate hexaamide <=> Adenosyl cobinamide phosphate. Adenosyl cobyrinate hexaamide + D-1-Aminopropan-2-ol O-phosphate + ATP <=> Adenosyl cobinamide phosphate + ADP + Orthophosphate (R06529, EC 6.3.1.10). Catalysed by adenosylcobinamide-phosphate synthase: AO703_13125.
5) Adenosyl cobinamide phosphate <=> Adenosine-GDP-cobinamide. Adenosyl cobinamide phosphate + GTP <=> Adenosine-GDP-cobinamide + Diphosphate (R05222, EC 2.7.7.62). Catalysed by adenosylcobinamide kinase / adenosylcobinamide-phosphate guanylyltransferase: cobU.
6) New starting compound: Dimethylbenzimidazole <=> N1-(5-Phospho-alpha-D-ribosyl)-5,6-dimethylbenzimidazole. Nicotinate D-ribonucleotide + Dimethylbenzimidazole <=> Nicotinate + N1-(5-Phospho-alpha-D-ribosyl)-5,6-dimethylbenzimidazole + H+ (R04148, EC 2.4.2.21). Catalysed by nicotinate-nucleotide--dimethylbenzimidazole phosphoribosyltransferase: cobT (AO703_13030).
7) N1-(5-Phospho-alpha-D-ribosyl)-5,6-dimethylbenzimidazole <=> alpha-Ribazole. N1-(5-Phospho-alpha-D-ribosyl)-5,6-dimethylbenzimidazole + H2O <=> alpha-Ribazole + Orthophosphate (R04594, EC 3.1.3.73). Catalysed by alpha-ribazole phosphatase: AO703_13035.
8) Adenosine-GDP-cobinamide + alpha-Ribazole <=> Cobamide coenzyme. Cobamide coenzyme + GMP <=> Adenosine-GDP-cobinamide + alpha-Ribazole (R05223, EC 2.7.8.26). Catalysed by adenosylcobinamide-GDP ribazoletransferase: cobS (AO703_13040).

Reaction sequence 16:
1) Malonyl-[acyl-carrier protein] <=> Malonyl-[acp] methyl ester. S-Adenosyl-L-methionine + Malonyl-[acyl-carrier protein] <=> S-Adenosyl-L-homocysteine + Malonyl-[acp] methyl ester (R09543, EC 2.1.1.197). Catalysed by malonyl-CoA O-methyltransferase: AO703_07085.
2) Malonyl-[acp] methyl ester <=> 3-Ketoglutaryl-[acp] methyl ester. Malonyl-[acp] methyl ester + Malonyl-[acyl-carrier protein] <=> 3-Ketoglutaryl-[acp] methyl ester + CO2 + Acyl-carrier protein (R10115, EC 2.3.1.179, 2.3.1.41). Catalysed by 3-oxoacyl-[acyl-carrier-protein] synthase I: AO703_14865, AO703_20125; 3-oxoacyl-[acyl-carrier-protein] synthase II: AO703_08700, AO703_20140.
3) 3-Ketoglutaryl-[acp] methyl ester <=> 3-Hydroxyglutaryl-[acp] methyl ester. 3-Ketoglutaryl-[acp] methyl ester + NADPH + H+ <=> 3-Hydroxyglutaryl-[acp] methyl ester + NADP+ (R10116, EC 1.1.1.100). Catalysed by 3-oxoacyl-[acyl-carrier protein] reductase: AO703_04665, fabG, AO703_18165.
4) 3-Hydroxyglutaryl-[acp] methyl ester <=> Enoylglutaryl-[acp] methyl ester. 3-Hydroxyglutaryl-[acp] methyl ester <=> Enoylglutaryl-[acp] methyl ester + H2O (R10117, EC 4.2.1.59). Catalysed by 3-hydroxyacyl-[acyl-carrier-protein] dehydratase: AO703_04155, AO703_08100.
5) Enoylglutaryl-[acp] methyl ester <=> Glutaryl-[acp] methyl ester. Enoylglutaryl-[acp] methyl ester + NADPH + H+ <=> Glutaryl-[acp] methyl ester + NADP+ (R10118, EC 1.3.1.10). Catalysed by enoyl-[acyl-carrier protein] reductase I: AO703_09750.

This pathway is Metabolic pathways - Enterobacter lignolyticus G5.
KEGG pathway kle01100
